Ligilactobacillus_salivarius_MAG_02_testmultiplegenomes (TheMEMOLab/SalmonMicrobialGenomeAtlas_SMGA), a genome-scale metabolic model of Ligilactobacillus salivarius: subsystems with one or two reactions

Pentose and glucuronate interconversions
1. 2-dehydro-D-gluconate:NADP+ 2-oxidoreductase (2DHGLCNOR)
   2-Dehydro-D-gluconate + NADP+ ⇌ 2,5-diketo-D-gluconate + H+ + NADPH  (cytosol)
   Genes: Ligilactobacillus_salivarius_MAG_02__testmultiplegenomes.RAST.CDS.1265
2. L-arabinitol:NADP oxidoreductase (ABTOXy)
   L-arabinitol + NADP+ ⇌ L-arabinose + H+ + NADPH  (cytosol)
   Genes: Ligilactobacillus_salivarius_MAG_02__testmultiplegenomes.RAST.CDS.1522

Aminobenzoate degradation
1. 4-Nitrophenyl phosphate phosphohydrolase (4NTPPH2)
   4-nitrophenyl phosphate(2-) + H2O → H+ + phosphate + 4-Hydroxynitrobenzene, p-Nitrophenol  (cytosol)
   Genes: Ligilactobacillus_salivarius_MAG_02__testmultiplegenomes.RAST.CDS.346 or Ligilactobacillus_salivarius_MAG_02__testmultiplegenomes.RAST.CDS.1420
2. Acylamide aminohydrolase (BZAMAH)
   Benzamide + H2O → benzoate + Ammonium  (cytosol)
   Genes: Ligilactobacillus_salivarius_MAG_02__testmultiplegenomes.RAST.CDS.1489

Tryptophan metabolism
1. Acetyl Coenzyme A C-Acetyltransferase (ACACT1r), EC 2.3.1.9
   2 Acetyl-CoA ⇌ Acetoacetyl-CoA + CoA  (cytosol)

Benzoate degradation
1. 4-carboxymuconolactone decarboxylase (CMLDC), EC 4.1.1.44
   2-Carboxy-2,5-dihydro-5-oxofuran-2-acetate + H+ → 5-Oxo-4,5-dihydrofuran-2-acetate + CO2  (cytosol)
   Genes: Ligilactobacillus_salivarius_MAG_02__testmultiplegenomes.RAST.CDS.1068

Nucleotide sugar metabolism
1. Glucose-1-Phosphate Thymidylyltransferase (G1PTT), EC 2.7.7.24
   dTTP + D-Glucose 1-phosphate + H+ → dTDP-glucose(2-) + Diphosphate  (cytosol)
2. DTDPglucose 4, 6-Dehydratase (TDPGDH), EC 4.2.1.46
   dTDP-glucose(2-) → dTDP-4-dehydro-6-deoxy-alpha-D-glucose(2-) + H2O  (cytosol)
   Genes: Ligilactobacillus_salivarius_MAG_02__testmultiplegenomes.RAST.CDS.97

Miscellaneous
1. Carboxylic Acid Dissociation (H2CO3D)
   CO2 + H2O ⇌ H+ + Bicarbonate  (cytosol)

Histidine metabolism
1. iad[c] amidohydrolase (INHINDH)
   H2O + Indole-3-acetamide → indole-3-acetate + Ammonium  (cytosol)
   Genes: Ligilactobacillus_salivarius_MAG_02__testmultiplegenomes.RAST.CDS.1489

Purine catabolism
1. 5-Nucleotidase (IMP) (NTD11), EC 3.1.3.5, 3.1.3.99
   H2O + IMP → Inosine + phosphate  (cytosol)
   Genes: Ligilactobacillus_salivarius_MAG_02__testmultiplegenomes.RAST.CDS.1233
2. xanthine phosphoribosyltransferase (XPPT), EC 2.4.2.22, 2.4.2.8
   5-Phospho-alpha-D-ribose 1-diphosphate + Xanthine → Diphosphate + Xanthosine 5-phosphate  (cytosol)
   Genes: Ligilactobacillus_salivarius_MAG_02__testmultiplegenomes.RAST.CDS.359

Propanoate metabolism
1. 2-Oxobutanoate formate lyase (OBTFL), EC 2.3.1, 2.3.1.54
   2-Oxobutanoate + CoA → Formate + Propanoyl-CoA  (cytosol)
   Genes: Ligilactobacillus_salivarius_MAG_02__testmultiplegenomes.RAST.CDS.341
2. Phosphate acetyltransferase (PTA2), EC 2.3.1.222, 2.3.1.8
   phosphate + Propanoyl-CoA → CoA + Propanoyl phosphate  (cytosol)
   Genes: Ligilactobacillus_salivarius_MAG_02__testmultiplegenomes.RAST.CDS.1033

Histone phosphorylation
1. Protein-N(pai)-phosphohistidine:sugar N(pai)-phosphotransferase (PNPPHISPT)
   H+ + Protein N-pros-phosphohistidine + L-Sorbose ⇌ Protein histidine + L-Sorbose 1-phosphate  (cytosol)
   Genes: Ligilactobacillus_salivarius_MAG_02__testmultiplegenomes.RAST.CDS.1099 or Ligilactobacillus_salivarius_MAG_02__testmultiplegenomes.RAST.CDS.387 or Ligilactobacillus_salivarius_MAG_02__testmultiplegenomes.RAST.CDS.1127
2. Protein-N(pai)-phosphohistidine:sugar N(pai)-phosphotransferase (PPHNPPT)
   galactitol + Protein N-pros-phosphohistidine → Galactitol 1-phosphate + Protein histidine  (cytosol)
   Genes: Ligilactobacillus_salivarius_MAG_02__testmultiplegenomes.RAST.CDS.1700

Oxidative phosphorylation
1. Inorganic Diphosphatase (PPA), EC 3.6.1.1
   H2O + Diphosphate → H+ + 2 phosphate  (cytosol)
   Genes: Ligilactobacillus_salivarius_MAG_02__testmultiplegenomes.RAST.CDS.1500

Lipoate metabolism
1. RE1944 (RE1944C), EC 2.7.7.63, 6.3.1.20
   ATP + Lipoate ⇌ lipoyl-AMP(1-) + Diphosphate  (cytosol)
   Genes: Ligilactobacillus_salivarius_MAG_02__testmultiplegenomes.RAST.CDS.807

Selenoamino acid metabolism
1. Selenomethionine Adenosyltransferase (SELMETAT), EC 2.5.1.6
   ATP + H2O + selenomethionine → phosphate + Diphosphate + Se-Adenosylselenomethionine  (cytosol)
   Genes: Ligilactobacillus_salivarius_MAG_02__testmultiplegenomes.RAST.CDS.215

Others
1. Peptide-methionine thioredoxin-disulfide S-oxidoreductase (TRDOXOX)
   H2O + Peptide-L-methionine + Oxidized thioredoxin ⇌ Peptide-L-methionine (R)-S-oxide + Reduced thioredoxin  (cytosol)
   Genes: Ligilactobacillus_salivarius_MAG_02__testmultiplegenomes.RAST.CDS.1641

Sulfur metabolism
1. Thioredoxin reductase (EC 1.8.1.9) (TRDRr)
   H+ + NADPH + Oxidized thioredoxin ⇌ NADP+ + Reduced thioredoxin  (cytosol)
   Genes: Ligilactobacillus_salivarius_MAG_02__testmultiplegenomes.RAST.CDS.478 or Ligilactobacillus_salivarius_MAG_02__testmultiplegenomes.RAST.CDS.2065

Tyrosine metabolism
1. Tyrosine Transaminase (TYRTA), EC 2.6.1.1, 2.6.1.5, 2.6.1.57
   2-Oxoglutarate + L-tyrosine ⇌ 3-(4-hydroxyphenyl)pyruvate + L-glutamate  (cytosol)
   Genes: (Ligilactobacillus_salivarius_MAG_02__testmultiplegenomes.RAST.CDS.854 or Ligilactobacillus_salivarius_MAG_02__testmultiplegenomes.RAST.CDS.982 or Ligilactobacillus_salivarius_MAG_02__testmultiplegenomes.RAST.CDS.1246) or Ligilactobacillus_salivarius_MAG_02__testmultiplegenomes.RAST.CDS.1498

Unassigned
1. ATP:(R)-Glycerate 3-Phosphotransferase Ec:2.7.1.31 (r0339)
   ATP + D-glycerate → 3-Phospho-D-glycerate + ADP + H+  (cytosol)
   Genes: Ligilactobacillus_salivarius_MAG_02__testmultiplegenomes.RAST.CDS.504